Fructose and mannose metabolism in Latilactobacillus sakei
Subsystem of Lactobacillus sakei strain RI-516 (Tjmoutinho/Lactobacillus), a genome-scale metabolic model of Latilactobacillus sakei. It holds 7 reactions and 7 genes.
The model file names no subsystems; reactions are grouped by the subsystem or pathway that their identifiers have in BiGG, VMH, KEGG or MetaCyc, so a group may be only a fragment of its pathway.

1. ATP:6-deoxy-L-galactose 1-phosphotransferase, EC 2.7.1.52
   ATP + L-Fucose <-> ADP + H+ + L-Fucose 1-phosphate  (cytosol)
   Genes: 1599__SBML_DOTCSBML_DOT__peg_._944

2. ATP:D-fructose 1-phosphotransferase, EC 2.7.1.3
   ATP + D-Fructose <-> ADP + H+ + D-fructose-1-phosphate  (cytosol)
   Genes: 1599__SBML_DOTCSBML_DOT__peg_._1531

3. ATP:D-fructose-1-phosphate 6-phosphotransferase, EC 2.7.1.56
   ATP + D-fructose-1-phosphate <-> ADP + H+ + D-fructose-1,6-bisphosphate  (cytosol)
   Genes: 1599__SBML_DOTCSBML_DOT__peg_._944 or 1599__SBML_DOTCSBML_DOT__peg_._53

4. D-Fructose 1-phosphate D-glyceraldehyde-3-phosphate-lyase, EC 4.1.2.13
   D-fructose-1-phosphate <-> Glycerone-phosphate + D-Glyceraldehyde  (cytosol)
   Genes: 1599__SBML_DOTCSBML_DOT__peg_._545

5. L-Rhamnulose-1-phosphate lactaldehyde-lyase, EC 4.1.2.19
   L-Rhamnulose 1-phosphate <-> Glycerone-phosphate + L-Lactaldehyde  (cytosol)
   Genes: 1599__SBML_DOTCSBML_DOT__peg_._1839

6. ATP:D-glyceraldehyde 3-phosphotransferase, EC 2.7.1.28
   ATP + D-Glyceraldehyde <-> ADP + H+ + Glyceraldehyde3-phosphate  (cytosol)
   Genes: 1599__SBML_DOTCSBML_DOT__peg_._4

7. D-Mannose 6-phosphate 1,6-phosphomutase, EC 5.4.2.8
   D-mannose-6-phosphate <-> D-Mannose1-phosphate  (cytosol)
   Genes: 1599__SBML_DOTCSBML_DOT__peg_._456

Genes: 1599__SBML_DOTCSBML_DOT__peg_._4, 1599__SBML_DOTCSBML_DOT__peg_._944, 1599__SBML_DOTCSBML_DOT__peg_._53, 1599__SBML_DOTCSBML_DOT__peg_._1531, 1599__SBML_DOTCSBML_DOT__peg_._545, 1599__SBML_DOTCSBML_DOT__peg_._1839, 1599__SBML_DOTCSBML_DOT__peg_._456